One subsystem of BY (cumbof/muODE), a genome-scale metabolic model of an organism or community that the file does not name: 5 reactions and 2 genes.

1. L-Threonine:NAD+ oxidoreductase, EC 1.1.1.103
   NAD + L-Threonine -> H+ + NADH + L-2-Amino-acetoacetate  (cytosol)
   Genes: CM170637_1_3804
   KEGG R01465; MetaNetX MNXR103402

2. Tyramine:oxygen oxidoreductase(deaminating)(flavin-containing), EC 1.4.3.4
   H2O + O2 + Tyramine -> H2O2 + NH3 + 4-Hydroxyphenylacetaldehyde  (cytosol)
   Genes: CM170637_1_2053
   KEGG R02382; MetaNetX MNXR104996

3. Aminoacetone:oxygen oxidoreductase(deaminating)(flavin-containing), EC 1.4.3.4
   H2O + O2 + Aminoacetone -> H2O2 + NH3 + 2-Oxopropanal  (cytosol)
   Genes: CM170637_1_2053
   KEGG R02529; MetaNetX MNXR95149

4. Phenethylamine:oxygen oxidoreductase (deaminating), EC 1.4.3.4
   H2O + O2 + Phenethylamine -> H2O2 + NH3 + alpha-Tolualdehyde  (cytosol)
   Genes: CM170637_1_2053
   KEGG R02613; MetaNetX MNXR102461

5. 4-(2-Aminoethyl)-1,2-benzenediol:oxygen oxidoreductase(deaminating)(flavin-containing), EC 1.4.3.4
   H2O + O2 + Dopamine -> H2O2 + NH3 + Protocatechuatealdehyde  (cytosol)
   Genes: CM170637_1_2053
   KEGG R04300; MetaNetX MNXR94989

Genes: CM170637_1_3804, CM170637_1_2053

Subsystem: L-threonine degradation III (to methylglyoxal)